One subsystem of R_torques (behzadk/ParaGEM), a genome-scale metabolic model of an organism or community that the file does not name: 8 reactions and 7 genes.
The model file names no subsystems; reactions are grouped by the subsystem or pathway that their identifiers have in BiGG, VMH, KEGG or MetaCyc, so a group may be only a fragment of its pathway.

reaction | equation | compartment | EC | gene rule | PMID
Fumarase | Fumarate + H2O <=> L-Malate | cytosol | 4.2.1.2 | EDK23157_1 and EDK23158_1 | -
Malate dehydrogenase | L-Malate + NAD+ <=> H+ + NADH + Oxaloacetate | cytosol | 1.1.1.37 | EDK25638_1 | -
Citrate synthase | Acetyl-CoA + H2O + Oxaloacetate => Citrate + CoA + H+ | cytosol | 2.3.3.3 | EDK23428_1 or EDK24396_1 | -
Aconitase | Citrate <=> Isocitrate | cytosol | 4.2.1.3 | EDK23570_1 | -
Aconitase (half-reaction B, Isocitrate hydro-lyase) | Cis-Aconitate + H2O <=> Isocitrate | cytosol | 4.2.1.3 | EDK23570_1 | -
Isocitrate dehydrogenase (NADP) | Isocitrate + NADP+ <=> 2-Oxoglutarate + CO2 + NADPH | cytosol | 1.1.1.42 | EDK23426_1 | -
2-Oxogluterate dehydrogenase | 2-Oxoglutarate + CoA + NAD+ => CO2 + NADH + Succinyl-CoA | cytosol | 2.3.1.61 | - | -
Aconitase (half-reaction A, Citrate hydro-lyase) | Citrate <=> Cis-Aconitate + H2O | cytosol | 4.2.1.3 | EDK23570_1 | -

Subsystem: Citric Acid Cycle